One subsystem of paer (cdanielmachado/carveme), a genome-scale metabolic model of Pseudomonas aeruginosa PAO1: 111 reactions and 13 genes.
The model file names no subsystems; reactions are grouped by the subsystem or pathway that their identifiers have in BiGG, VMH, KEGG or MetaCyc, so a group may be only a fragment of its pathway.

1. 3 hydroxyphenylacetic acid transport via diffusion extracellular to periplasm
   3 Hydroxyphenylacetic acid [extracellular space] <=> 3 Hydroxyphenylacetic acid [periplasm]
   Genes: PA5149

2. N-Acetyl-D-glucosamine transport via diffusion (extracellular to periplasm)
   N-Acetyl-D-glucosamine [extracellular space] <=> N-Acetyl-D-glucosamine [periplasm]

3. Cisaconitat transport via diffusion extracellular to periplasm
   Cis-Aconitate [extracellular space] <=> Cis-Aconitate [periplasm]
   Genes: opdH

4. Acetate transport via diffusion (extracellular to periplasm)
   Acetate [extracellular space] <=> Acetate [periplasm]
   Genes: PA2900 or lptF

5. Adenine transport via diffusion (extracellular to periplasm)
   Adenine [extracellular space] <=> Adenine [periplasm]

6. Alpha-ketoglutarate transport via diffusion (extracellular to periplasm)
   2-Oxoglutarate [extracellular space] <=> 2-Oxoglutarate [periplasm]

7. L-alanine transport via diffusion (extracellular to periplasm)
   L-Alanine [extracellular space] <=> L-Alanine [periplasm]

8. Allantoin transport via diffusion (extracellular to periplasm)
   Allantoin [extracellular space] <=> Allantoin [periplasm]

9. L-arabinose transport via diffusion (extracellular to periplasm)
   L-Arabinose [extracellular space] <=> L-Arabinose [periplasm]

10. L-arginine transport via diffusion (extracellular to periplasm)
   L-Arginine [extracellular space] <=> L-Arginine [periplasm]
   Genes: oprD

11. Arsenite transport via diffusion (extracellular to periplasm)
   Arsenite [extracellular space] <=> Arsenite [periplasm]

12. L-aspartate transport via diffusion (extracellular to periplasm)
   L-Aspartate [extracellular space] <=> L-Aspartate [periplasm]

13. Butanesulfonate transport via diffusion (extracellular to periplasm)
   Butanesulfonate [extracellular space] <=> Butanesulfonate [periplasm]
   Genes: PA2900 or lptF

14. Butyrate transport via diffusion (extracellular to periplasm)
   Butyrate (n-C4:0) [extracellular space] <=> Butyrate (n-C4:0) [periplasm]
   Genes: PA2900 or lptF

15. Calcium (Ca+2) transport via diffusion (extracellular to periplasm), EC 3.6.3.8
   Calcium [extracellular space] <=> Calcium [periplasm]
   Genes: PA2900 or lptF

16. Cadmium (Cd+2) transport via diffusion (extracellular to periplasm)
   Cadmium [extracellular space] <=> Cadmium [periplasm]
   Genes: PA2900 or lptF

17. Citrate transport via diffusion (extracellular to periplasm)
   Citrate [extracellular space] <=> Citrate [periplasm]
   Genes: opdH

18. Chloride (Cl-1) transport via diffusion (extracellular to periplasm)
   Chloride [extracellular space] <=> Chloride [periplasm]
   Genes: PA2900 or lptF

19. Chloramphenicol transport via diffusion (extracellular to periplasm)
   Chloramphenicol [extracellular space] <=> Chloramphenicol [periplasm]

20. CO2 transport via diffusion (extracellular to periplasm)
   CO2 [extracellular space] <=> CO2 [periplasm]
   Genes: PA2900 or lptF

21. Cobalt (Co+2) transport via diffusion (extracellular to periplasm)
   Co2+ [extracellular space] <=> Co2+ [periplasm]
   Genes: PA2900 or lptF

22. L-carnitine transport via diffusion (extracellular to periplasm)
   L-Carnitine [extracellular space] <=> L-Carnitine [periplasm]

23. Cytosine transport via diffusion (extracellular to periplasm)
   Cytosine [extracellular space] <=> Cytosine [periplasm]

24. Copper (Cu+2) transport via diffusion (extracellular to periplasm)
   Cu2+ [extracellular space] <=> Cu2+ [periplasm]
   Genes: PA2900 or lptF

25. Copper (Cu+1) transport via diffusion (extracellular to periplasm)
   Cu+ [extracellular space] <=> Cu+ [periplasm]
   Genes: PA2900 or lptF

26. Cyanate transport via diffusion (extracellular to periplasm)
   Cyanate [extracellular space] <=> Cyanate [periplasm]

27. D-arabinose transport via diffusion (extracellular to periplasm)
   D Arabinose [extracellular space] <=> D Arabinose [periplasm]
   Genes: PA5149

28. Decanoate transport via diffusion (extracellular to periplasm)
   Decanoate (n-C10:0) [extracellular space] <=> Decanoate (n-C10:0) [periplasm]

29. D-lactate transport via diffusion (extracellular to periplasm)
   D-Lactate [extracellular space] <=> D-Lactate [periplasm]

30. Doxorubicin transport via diffusion (extracellular to periplasm)
   Doxorubicin [extracellular space] <=> Doxorubicin [periplasm]

31. Ethanolamine transport via diffusion (extracellular)
   Ethanolamine [extracellular space] <=> Ethanolamine [periplasm]

32. Ethanesulfonate transport via diffusion (extracellular to periplasm)
   Ethanesulfonate [extracellular space] <=> Ethanesulfonate [periplasm]
   Genes: oprE or PA2900 or lptF

33. Ethanol transport via diffusion (extracellular to periplasm)
   Ethanol [extracellular space] <=> Ethanol [periplasm]
   Genes: PA2900 or lptF

34. Iron (II) transport via diffusion (extracellular to periplasm)
   Fe2+ [extracellular space] <=> Fe2+ [periplasm]
   Genes: PA2900 or lptF

35. Iron (III) transport via diffusion (extracellular to periplasm)
   Fe3+ [extracellular space] <=> Fe3+ [periplasm]
   Genes: PA2900 or lptF

36. Formate transport via diffusion (extracellular to periplasm)
   Formate [extracellular space] <=> Formate [periplasm]
   Genes: PA2900 or lptF

37. D-fructose transport via diffusion (extracellular to periplasm)
   D-Fructose [extracellular space] <=> D-Fructose [periplasm]

38. Fumarate transport via diffusion (extracellular to periplasm)
   Fumarate [extracellular space] <=> Fumarate [periplasm]

39. Fusidic acid transport via diffusion (extracellular to periplasm)
   Fusidic acid [extracellular space] <=> Fusidic acid [periplasm]

40. Glycero-3-phosphocholine transport via diffusion (extracellular to periplasm)
   Sn-Glycero-3-phosphocholine [extracellular space] <=> Sn-Glycero-3-phosphocholine [periplasm]

41. Glycero-3-phospho-1-inositol transport via diffusion (extracellular to periplasm)
   Sn-Glycero-3-phospho-1-inositol [extracellular space] <=> Sn-Glycero-3-phospho-1-inositol [periplasm]

42. Glycerophosphserine transport via diffusion (extracellular to periplasm)
   Glycerophosphoserine [extracellular space] <=> Glycerophosphoserine [periplasm]

43. D-galactonate transport via diffusion (extracellular to periplasm)
   D-Galactonate [extracellular space] <=> D-Galactonate [periplasm]

44. D-galactarte transport via diffusion (extracellular to periplasm)
   D-Galactarate [extracellular space] <=> D-Galactarate [periplasm]

45. D-galactose transport via diffusion (extracellular to periplasm)
   D-Galactose [extracellular space] <=> D-Galactose [periplasm]

46. D-galacturonate transport via diffusion (extracellular to periplasm)
   D-Galacturonate [extracellular space] <=> D-Galacturonate [periplasm]
   Genes: PA2900 or lptF

47. D-glucarate transport via diffusion (extracellular to periplasm)
   D-Glucarate [extracellular space] <=> D-Glucarate [periplasm]

48. Glucose transport via diffusion (extracellular to periplasm)
   D-Glucose [extracellular space] <=> D-Glucose [periplasm]
   Genes: oprB

49. D-glucuronat transport via diffusion (extracellular to periplasm)
   D-Glucuronate [extracellular space] <=> D-Glucuronate [periplasm]
   Genes: PA2900 or lptF

50. L-glutamate transport via diffusion (extracellular to periplasm)
   L-Glutamate [extracellular space] <=> L-Glutamate [periplasm]
   Genes: opdP

51. Glyceraldehyde transport via diffusion (extracellular to periplasm)
   D-Glyceraldehyde [extracellular space] <=> D-Glyceraldehyde [periplasm]

52. Glycine betaine transport via diffusion (extracellular to periplasm)
   Glycine betaine [extracellular space] <=> Glycine betaine [periplasm]

53. Glycerol-2-phosphate transport via diffusion (extracellular to periplasm)
   Glycerol 2-phosphate [extracellular space] <=> Glycerol 2-phosphate [periplasm]

54. Glycerol transport via diffusion (extracellular to periplasm)
   Glycerol [extracellular space] <=> Glycerol [periplasm]
   Genes: PA2900 or oprB or lptF

55. Glycine transport via diffusion (extracellular to periplasm)
   Glycine [extracellular space] <=> Glycine [periplasm]
   Genes: opdP

56. H2O transport via diffusion (extracellular to periplasm)
   H2O [extracellular space] <=> H2O [periplasm]
   Genes: yfiB or PA2900 or lptF (can also be spontaneous)

57. Hydrogen transport via diffusion (extracellular to periplasm)
   H2 [extracellular space] <=> H2 [periplasm]
   Genes: PA2900 or lptF

58. Mercury (Hg+2) transport via diffusion (extracellular to periplasm)
   Hg2+ [extracellular space] <=> Hg2+ [periplasm]

59. L-histidine transport via diffusion (extracellular to periplasm)
   L-Histidine [extracellular space] <=> L-Histidine [periplasm]
   Genes: opdC

60. L-homoserine transport via diffusion (extracellular to periplasm)
   L-Homoserine [extracellular space] <=> L-Homoserine [periplasm]

61. Proton transport via diffusion (extracellular to periplasm)
   H+ [extracellular space] <=> H+ [periplasm]
   Genes: PA2900 or lptF

62. Hypoxanthine transport via diffusion (extracellular to periplasm)
   Hypoxanthine [extracellular space] <=> Hypoxanthine [periplasm]
   Genes: PA2900 or lptF

63. Citrate transport via diffusion extracellular to periplasm
   Isocitrate [extracellular space] <=> Isocitrate [periplasm]
   Genes: opdH

64. L-isoleucine transport via diffusion (extracellular to periplasm)
   L-Isoleucine [extracellular space] <=> L-Isoleucine [periplasm]
   Genes: PA2900 or lptF

65. Inositol transport via diffusion (extracellular to periplasm)
   Myo-Inositol [extracellular space] <=> Myo-Inositol [periplasm]

66. Isethionate transport via diffusion (extracellular to periplasm)
   Isethionic acid [extracellular space] <=> Isethionic acid [periplasm]
   Genes: oprE or PA2900 or lptF

67. Potassium transport via diffusion (extracellular to periplasm)
   Potassium [extracellular space] <=> Potassium [periplasm]
   Genes: PA2900 or lptF

68. L-leucine transport via diffusion (extracellular to periplasm)
   L-Leucine [extracellular space] <=> L-Leucine [periplasm]
   Genes: PA2900 or lptF

69. L-lactate transport via diffusion (extracellular to periplasm)
   L-Lactate [extracellular space] <=> L-Lactate [periplasm]

70. L-lysine transport via diffusion (extracellular to periplasm)
   L-Lysine [extracellular space] <=> L-Lysine [periplasm]
   Genes: oprD or PA2900 or lptF

71. Melibiose transport via diffusion (extracellular to periplasm)
   Melibiose [extracellular space] <=> Melibiose [periplasm]

72. Methanol transport via diffusion (extracellular to periplasm)
   Methanol [extracellular space] <=> Methanol [periplasm]
   Genes: PA2900 or lptF

73. Magnesium (Mg+2) transport via diffusion (extracellular to periplasm)
   Magnesium [extracellular space] <=> Magnesium [periplasm]
   Genes: PA2900 or lptF

74. Minocycline transport via diffusion (extracellular to periplasm)
   Minocycline [extracellular space] <=> Minocycline [periplasm]

75. Manganese (Mn+2) transport via diffusion (extracellular to periplasm)
   Mn2+ [extracellular space] <=> Mn2+ [periplasm]
   Genes: PA2900 or lptF

76. Molybdate transport via diffusion (extracellular to periplasm)
   Molybdate [extracellular space] <=> Molybdate [periplasm]
   Genes: PA2900 or lptF

77. Methanesulfonate transport via diffusion (extracellular to periplasm)
   Methanesulfonate [extracellular space] <=> Methanesulfonate [periplasm]
   Genes: oprE or PA2900 or lptF

78. Nitrious oxide transport via diffusion (extracellular to periplasm)
   Nitrous oxide [extracellular space] <=> Nitrous oxide [periplasm]

79. Sodium transport via diffusion (extracellular to periplasm)
   Sodium [extracellular space] <=> Sodium [periplasm]
   Genes: PA2900 or lptF

80. Ammonia transport via diffusion (extracellular to periplasm)
   Ammonium [extracellular space] <=> Ammonium [periplasm]
   Genes: PA2900 or lptF (can also be spontaneous)

81. Nickel transport via diffusion (extracellular to periplasm)
   Nickel [extracellular space] <=> Nickel [periplasm]
   Genes: PA2900 or lptF

82. Nitrite transport via diffusion (extracellular to periplasm)
   Nitrite [extracellular space] <=> Nitrite [periplasm]
   Genes: PA2900 or lptF

83. Nitrate transport via diffusion (extracellular to periplasm)
   Nitrate [extracellular space] <=> Nitrate [periplasm]
   Genes: PA2900 or lptF

84. Nitric oxide transport via diffusion (extracellular to periplasm)
   Nitric oxide [extracellular space] <=> Nitric oxide [periplasm]

85. Oxaloacetate transport via diffusion extracellular to periplasm, EC 5.3.2.2
   Oxaloacetate [extracellular space] <=> Oxaloacetate [periplasm]

86. Octanoate transport via diffusion (extracellular to periplasm)
   Octanoate (n-C8:0) [extracellular space] <=> Octanoate (n-C8:0) [periplasm]

87. Orotate transport via diffusion (extracellular to periplasm)
   Orotate [extracellular space] <=> Orotate [periplasm]

88. L-phenylalanine transport via diffusion (extracellular to periplasm)
   L-Phenylalanine [extracellular space] <=> L-Phenylalanine [periplasm]

89. Phosphate transport via diffusion (extracellular to periplasm)
   Phosphate [extracellular space] <=> Phosphate [periplasm]
   Genes: PA2900 or lptF

90. Propionate transport via diffusion
   Propionate (n-C3:0) [extracellular space] <=> Propionate (n-C3:0) [periplasm]
   Genes: PA2900 or lptF

91. Phosphonate transport via diffusion (extracellular to periplasm)
   Phosphonate [extracellular space] <=> Phosphonate [periplasm]

92. L-Prolinylglycine transport via diffusion (extracellular to periplasm)
   L-Prolinylglycine [extracellular space] <=> L-Prolinylglycine [periplasm]

93. L-proline transport via diffusion (extracellular to periplasm)
   L-Proline [extracellular space] <=> L-Proline [periplasm]
   Genes: opdB

94. Pyruvate transport via diffusion (extracellular to periplasm)
   Pyruvate [extracellular space] <=> Pyruvate [periplasm]
   Genes: PA2900 or lptF

95. Raffinose transport transport via diffusion extracellular to periplasm
   Raffinose [extracellular space] <=> Raffinose [periplasm]
   Genes: PA5149

96. Ribose transport via diffusion (extracellular to periplasm)
   D-Ribose [extracellular space] <=> D-Ribose [periplasm]

97. Sulfite transport via diffusion (extracellular to periplasm)
   Sulfite [extracellular space] <=> Sulfite [periplasm]
   Genes: PA2900 or lptF

98. Sulfate transport via diffusion (extracellular to periplasm)
   Sulfate [extracellular space] <=> Sulfate [periplasm]
   Genes: PA2900 or lptF

99. Succinate transport via diffusion (extracellular to periplasm)
   Succinate [extracellular space] <=> Succinate [periplasm]

100. Sulfoaceate transport via diffusion (extracellular to periplasm)
   Sulfoacetate [extracellular space] <=> Sulfoacetate [periplasm]
   Genes: PA2900 or lptF

101. D-tartrate transport via diffusion (extracellular to periplasm)
   D-tartrate [extracellular space] <=> D-tartrate [periplasm]

102. Taurine transport via diffusion (extracellular to periplasm)
   Taurine [extracellular space] <=> Taurine [periplasm]
   Genes: oprE or PA2900 or lptF

103. Trehalose transport via diffusion (extracellular to periplasm)
   Trehalose [extracellular space] <=> Trehalose [periplasm]

104. L-tryptophan transport via diffusion (extracellular to periplasm)
   L-Tryptophan [extracellular space] <=> L-Tryptophan [periplasm]

105. Thiosulfate transport via diffusion (extracellular to periplasm)
   Thiosulfate [extracellular space] <=> Thiosulfate [periplasm]
   Genes: PA2900 or lptF

106. Tetracycline transport via diffusion (extracellular to periplasm)
   Tetracycline [extracellular space] <=> Tetracycline [periplasm]

107. L-tyrosine transport via diffusion (extracellular to periplasm)
   L-Tyrosine [extracellular space] <=> L-Tyrosine [periplasm]
   Genes: opdT

108. Urea transport via diffusion (extracellular to periplasm)
   Urea [extracellular space] <=> Urea [periplasm]
   Genes: PA1497

109. L-valine transport via diffusion (extracellular to periplasm)
   L-Valine [extracellular space] <=> L-Valine [periplasm]
   Genes: PA2900 or lptF

110. Xanthine transport via diffusion (extracellular to periplasm)
   Xanthine [extracellular space] <=> Xanthine [periplasm]

111. Zinc (Zn+2) transport via diffusion (extracellular to periplasm)
   Zinc [extracellular space] <=> Zinc [periplasm]
   Genes: PA2900 or lptF

Subsystem: Transport, Outer Membrane Porin